One subsystem of Gut microbiome atlas model msp_0305, a genome-scale metabolic model of Roseburia sp. CAG:303 (metagenomic species pangenome msp_0305): 15 reactions.
The model file names no subsystems; reactions are grouped by the subsystem or pathway that their identifiers have in BiGG, VMH, KEGG or MetaCyc, so a group may be only a fragment of its pathway.

1. 5,6,7,8-Tetrahydrofolate:NAD+ oxidoreductase, EC 1.5.1.3
   NADH + H+ + Dihydrofolate → NAD + Tetrahydrofolate  (cytosol)

2. Formate:tetrahydrofolate ligase (ADP-forming), EC 3.5.4.9, 6.3.4.3
   ATP + Formate + Tetrahydrofolate → ADP + Phosphate + 10-Formyltetrahydrofolate  (cytosol)

3. 5,10-Methenyltetrahydrofolate 5-hydrolase(decyclizing), EC 3.5.4.9, 6.3.4.3
   H2O + 5-10-Methenyltetrahydrofolate ⇌ H+ + 10-Formyltetrahydrofolate  (cytosol)

4. 10-Formyltetrahydrofolate:L-methionyl-tRNA N-formyltransferase, EC 2.1.2.9
   10-Formyltetrahydrofolate + L-Methionyl-tRNA → H+ + Tetrahydrofolate + N-Formylmethionyl-tRNA  (cytosol)

5. dihydrofolate reductase, EC 1.5.1.3
   2 NADP + Tetrahydrofolate → 2 NADPH + 2 H+ + Folate  (cytosol)

6. 5,6,7,8-Tetrahydrofolate:NAD+ oxidoreductase, EC 1.5.1.3
   2 NAD + Tetrahydrofolate ⇌ 2 NADH + 2 H+ + Folate  (cytosol)

7. 5,6,7,8-Tetrahydrofolate:NADP+ oxidoreductase, EC 1.5.1.3
   NADPH + H+ + Dihydrofolate → NADP + Tetrahydrofolate  (cytosol)

8. 5,10-methylenetetrahydrofolate:NADP+ oxidoreductase, EC 1.5.1.5
   NADP + 5-10-Methylenetetrahydrofolate ⇌ NADPH + 5-10-Methenyltetrahydrofolate  (cytosol)

9. rxn03005, EC 2.1.2.2
   H2O + 5-10-Methenyltetrahydrofolate + GAR → 2 H+ + Tetrahydrofolate + N-Formyl-GAR  (cytosol)

10. 5-methyltetrahydrofolate:NADP+ oxidoreductase, EC 1.5.1.20, 1.7.99.5
   NADPH + H+ + 5-10-Methylenetetrahydrofolate → NADP + 5-Methyltetrahydrofolate  (cytosol)

11. Dihydrofolate:NAD+ oxidoreductase, EC 1.5.1.3
   NAD + Dihydrofolate → NADH + H+ + Folate  (cytosol)

12. Dihydrofolate:NADP+ oxidoreductase, EC 1.5.1.3
   NADP + Dihydrofolate → NADPH + H+ + Folate  (cytosol)

13. 5-Formyltetrahydrofolate cyclo-ligase (ADP-forming), EC 6.3.3.2
   ATP + 5-Formyltetrahydrofolate → ADP + Phosphate + 5-10-Methenyltetrahydrofolate  (cytosol)

14. 5-Formyltetrahydrofolate:L-glutamate N-formiminotransferase, EC 2.1.2.5
   L-Glutamate + 5-Formyltetrahydrofolate → H+ + Tetrahydrofolate + N-Formyl-L-glutamate  (cytosol)

15. 5-methyltetrahydrofolate:NAD+ oxidoreductase, EC 1.5.1.20
   NADH + H+ + 5-10-Methylenetetrahydrofolate → NAD + 5-Methyltetrahydrofolate  (cytosol)

Subsystem: One carbon pool by folate